One subsystem of EMBL GEMs Corynebacterium ammoniagenes DSM 20306 DSM 20306 9 6, a genome-scale metabolic model of Corynebacterium ammoniagenes DSM 20306 DSM 20306 9 6: 13 reactions and 10 genes.
The model file names no subsystems; reactions are grouped by the subsystem or pathway that their identifiers have in BiGG, VMH, KEGG or MetaCyc, so a group may be only a fragment of its pathway.

- Acetyl-CoA + L-Homoserine ⇌ Coenzyme A + O Acetyl L homoserine in the cytosol. Homoserine O trans acetylase (EC 2.3.1.31), encoded by WP_003849722.1.
- L-Cysteine + O Acetyl L homoserine → Acetate + L-Cystathionine + H+ in the cytosol. Metb1 (EC 2.5.1.48), no gene assigned.
- L-Cystathionine + H2O → L-Homocysteine + Ammonium + Pyruvate in the cytosol. Cystathionine b-lyase (EC 4.4.1.8), encoded by WP_003849348.1 or WP_003849721.1.
- S-Adenosyl-L-methionine + L-Homocysteine → S-Adenosyl-L-homocysteine + H+ + L-Methionine in the cytosol. Homocysteine S-methyltransferase (EC 2.1.1.10), encoded by WP_040355111.1.
- S-Adenosyl-L-homocysteine + H2O → Adenine + S-Ribosyl-L-homocysteine in the cytosol. S-adenosylhomocysteine nucleosidase (EC 3.2.2.9), encoded by WP_050759867.1.
- S-Ribosyl-L-homocysteine → 4,5-dihydroxy-2,3-pentanedione + L-Homocysteine in the cytosol. S-ribosylhomocysteine cleavage enzyme (EC 4.4.1.21), encoded by WP_003847317.1.
- 4,5-dihydroxy-2,3-pentanedione → H2O + 4-hydroxy-5-methyl-3(2H)-furanone in the cytosol. 4,5-dihydroxy-2,3-pentanedione cyclization (spontaneous), spontaneous (no gene).
- 5-Methyltetrahydrofolate + L-Homocysteine → L-Methionine + 5,6,7,8-Tetrahydrofolate in the cytosol. METS (EC 2.1.1.13), no gene assigned.
- ATP + H2O + L-Methionine → S-Adenosyl-L-methionine + Phosphate + Diphosphate in the cytosol. Methionine adenosyltransferase (EC 2.5.1.6), encoded by WP_003845940.1.
- Hydrogen peroxide + L-Methionine → H2O + L-Methionine Sulfoxide in the cytosol. Methionine oxidation (spontaneous), spontaneous (no gene).
- L-Methionine Sulfoxide + Reduced thioredoxin → H2O + L-Methionine + Oxidized thioredoxin in the cytosol. L-methionine-S-oxide reductase (EC 1.8.4.14), encoded by WP_003847022.1 and WP_040355845.1.
- Hydrogen peroxide + L-Methionine → H2O + L-methionine-R-sulfoxide in the cytosol. Methionine oxidation 2 (spontaneous), spontaneous (no gene).
- L-methionine-R-sulfoxide + Reduced thioredoxin → H2O + L-Methionine + Oxidized thioredoxin in the cytosol. L-methionine-R-sulfoxide reductase (EC 1.8.4.14), encoded by WP_003845590.1.

Genes: WP_050759867.1, WP_003849348.1, WP_003849721.1, WP_040355111.1, WP_003849722.1, WP_003845940.1, WP_003847022.1, WP_040355845.1, WP_003845590.1, WP_003847317.1

Subsystem: Methionine Metabolism